One subsystem of AGORA2 Escherichia coli 2 4168, a genome-scale metabolic model of Escherichia coli 2 4168, version 2.01: 7 reactions and 7 genes.

- CMP-N-acetyl-beta-neuraminate(2-) + alpha-N-acetylneuraminosyl-(2->3)-beta-D-galactosyl-(1->4)-beta-D-glucosylceramide(1-) <=> CMP + GD3 + H+ in the cytosol. CMP-N-acetylneuraminate:alpha-N-acetylneuraminyl-2,3-beta-D-galactoside alpha-2,8-N-acetylneuraminyltransferase, encoded by EC24168_RS20750.
- alpha-N-Acetylneuraminyl-2,3-beta-D-galactosyl-R + CMP-N-acetyl-beta-neuraminate(2-) <=> alpha-N-Acetylneuraminyl-2,8-alpha-N-acetylneuraminyl-2,3-beta-D- galactosyl-R + CMP + H+ in the cytosol. CMP-N-acetylneuraminate:alpha-N-acetylneuraminyl-2,3-beta-D-galactoside alpha-2,8-N-acetylneuraminyltransferase, encoded by EC24168_RS20750.
- N-acetylneuraminate + GT1b <=> GQ1 + H2O in the cytosol. Acylneuraminyl hydrolase, encoded by WP_000871512.1.
- N-acetylneuraminate + D-galactosyl-N-acylsphingosine + H+ <=> N-Acetylneuraminyl-Galactosylceramide + H2O in the cytosol. Acylneuraminyl hydrolase, encoded by WP_000871512.1.
- D-galactopyranose 1-phosphate + H2O <=> L-Galactose + phosphate in the cytosol. beta-L-galactose-1-phosphate phosphohydrolase, encoded by WP_001373522.1.
- ganglioside GM1 + H2O <=> N-Acetyl-D-galactosaminyl-1,4-beta-N-acetylneuraminyl-2,3-alpha-D- galactosyl-1,4-beta-D-glucosylceramide + D-Galactose in the cytosol. D-Galactosyl-N-acetyl-D-galactosaminyl-(N-acetylneuraminyl)-D- galactosyl-D-glucosylceramide galactohydrolase, encoded by WP_000177906.1 or EC24168_RS21120.
- D-Galactosyl-1,4-beta-D-glucosyl-R + UDP-D-galactose(2-) <=> D-Galactosyl-1,3-beta-D-galactosyl-1,4-beta-D-glucosyl-R + H+ + UDP in the cytosol. UDP-alpha-D-galactose:D-galactosyl-(1->4)-beta-D-glucosyl-R 3-beta-galactosyltransferase, encoded by EC24168_RS05045 or WP_000139654.1.

Genes: EC24168_RS20750, WP_000871512.1, WP_001373522.1, WP_000177906.1, EC24168_RS21120, EC24168_RS05045, WP_000139654.1

Subsystem: N-glycan degradation